Tryptophan metabolism in Ignavibacterium album (strain DSM 19864 / JCM 16511 / NBRC 101810 / Mat9-16)
Subsystem of Path2Models BMID000000142099, a genome-scale metabolic model of Ignavibacterium album (strain DSM 19864 / JCM 16511 / NBRC 101810 / Mat9-16). It holds 7 reactions and 8 genes.
The model assigns no subsystems; reactions are grouped by the KEGG pathway of their KEGG reaction, so a group may be only a fragment of its pathway. Arrows are two-way because the pipeline did not curate directions.

reaction | equation | compartment | EC | gene rule | PMID
MNXR341_i: Acetyl-CoA:acetyl-CoA C-acetyltransferase | CoA + acetoacetyl-CoA(4-) <-> 2 acetyl-CoA(4-) | intracellular | 2.3.1.16, 2.3.1.9 | IALB_1572 | -
MNXR5136_i: L-tryptophan indole-lyase (deaminating; pyruvate-forming) | H2O + L-tryptophan zwitterion <-> NH4(+) + pyruvate + indole | intracellular | 4.1.99.1 | IALB_2618 | -
MNXR46091_i: R02670 | 2 H(+) + 2 hydrogen peroxide + 2 superoxide + Cinnavalininate <-> 2 3-hydroxyanthranilate + 4 dioxygen | intracellular | 1.11.1.21, 1.11.1.6 | IALB_0054 | -
MNXR1863_i: (S)-3-Hydroxybutanoyl-CoA hydro-lyase | H2O + crotonoyl-CoA(4-) <-> (S)-3-hydroxybutanoyl-CoA(4-) | intracellular | 4.2.1.-, 4.2.1.116, 4.2.1.17, 4.2.1.55 | IALB_2238 | -
MNXR2899_i: (S)-3-Hydroxybutanoyl-CoA:NAD+ oxidoreductase | H(+) + NADH(2-) + acetoacetyl-CoA(4-) <-> (S)-3-hydroxybutanoyl-CoA(4-) + NAD(+) | intracellular | 1.1.1.157, 1.1.1.211, 1.1.1.35 | IALB_1276 or IALB_1573 | -
MNXR103_i: 2-oxoadipate dehydrogenase complex | CoA + 2-oxoadipate(2-) + NAD(+) <-> NADH(2-) + CO(2) + glutaryl-CoA(5-) | intracellular | 1.2.1.52, 1.2.4.2, 1.8.1.4, 2.3.1.61 | IALB_1242 | -
MNXR58248_i: Glutaryl-CoA:(acceptor) 2,3-oxidoreductase (decarboxylating) | CO(2) + crotonoyl-CoA(4-) + a reduced electron-transfer flavoprotein <-> Electron-transferring flavoprotein + glutaryl-CoA(5-) | intracellular | 1.3.8.6, 1.3.99.7 | IALB_1779 | -

Genes: IALB_1572, IALB_1779, IALB_1242, IALB_2618, IALB_0054, IALB_1276, IALB_1573, IALB_2238